One subsystem of Generated by homology with MetaCyc database (JunGeng/Microbiota-D3), a genome-scale metabolic model of Turicibacter sanguinis: 4 reactions and 6 genes.

reaction | equation | compartment | EC | gene rule | PMID
glucokinase;alpha-D-glucopyranose 6-kinase;ATP:D-glucose 6-phosphotransferase;hexokinase | ATP + D-Glucose → ADP + D-glucose-6-phosphate + H+ | system | 2.7.1.1, 2.7.1.2 | WP_055276242.1 or WP_082411188.1 | -
phosphoglucomutase;alpha-phosphoglucomutase | alpha-D-glucopyranose 1-phosphate ⇌ D-glucose-6-phosphate | system | 5.4.2.2 | WP_055277560.1 | -
phosphohexose isomerase;phosphoglucose isomerase;glucose-6-phosphate isomerase;Glucose-6-phosphate isomerase;glucose 6-phosphate isomerase | D-glucose-6-phosphate ⇌ beta-D-fructofuranose 6-phosphate | system | 5.3.1.9 | WP_055244682.1 | -
UTP-glucose-1-phosphate uridylyltransferase;UTP--glucose-1-phosphate uridylyltransferase;UDP-glucose pyrophosphorylase;UTPmdashglucose-1-phosphate uridylyltransferase;UTP:glucose-1-phosphate uridylyltransferase;UDP-galactose/glucose pyrophosphorylase;UDP-D-glucose pyrophosphorylase | alpha-D-glucopyranose 1-phosphate + H+ + UTP ⇌ UDP-alpha-D-glucose + diphosphate | system | 2.7.7.64, 2.7.7.9 | WP_055242448.1 or WP_055276876.1 | 16829585

Genes: WP_055276242.1, WP_082411188.1, WP_055242448.1, WP_055276876.1, WP_055277560.1, WP_055244682.1

Subsystem: sucrose biosynthesis II